2702.468 (emmamglass/bacterialvaginosis_interactions): Citrate cycle (TCA cycle)
Organism: Gardnerella vaginalis
3 reactions and 4 genes.
The model file names no subsystems; reactions are grouped by the subsystem or pathway that their identifiers have in BiGG, VMH, KEGG or MetaCyc, so a group may be only a fragment of its pathway.
Gene identifiers with a prefix, such as gva:HMPREF0424_0584, appear to be sequence matches in KEGG and can belong to other species.

reaction | equation | compartment | EC | gene rule | PMID
rxn34245_c: Malate Dehydrogenase (Nad) | L-Malate + NAD <=> Oxaloacetate + NADH + H+ | cytosol | 1.1.1.299, 1.1.1.37 | gva:HMPREF0424_0584 | -
rxn30643_c: Complex_II | Q + Succinate <=> QH2 + Fumarate | cytosol | 1.3.5.1 | gva:HMPREF0424_0867 or gva:HMPREF0424_0636 | -
rxn33856_c: Fumarate Hydratase | L-Malate <=> H2O + Fumarate | cytosol | 4.2.1.2 | ccv:CCV52592_0433 | -

Genes: gva:HMPREF0424_0584, gva:HMPREF0424_0867, gva:HMPREF0424_0636, ccv:CCV52592_0433